# Cardiolipin Biosynthesis CL(i-12:0/14:0/i-17:0/i-21:0) (SMP0310341)

Organism: Mus musculus
Category: Metabolite Pathway / Metabolic

## Summary
Cardiolipin (CL) is an important component of the inner mitochondrial membrane where it constitutes about 20% of the total lipid composition. It is essential for the optimal function of numerous enzymes that are involved in mitochondrial energy metabolism (Wikipedia). Cardiolipin biosynthesis occurs mainly in the mitochondria, but there also exists an alternative synthesis route for CDP-diacylglycerol that takes place in the endoplasmic reticulum. This second route may supplement this pathway. All membrane-localized enzymes are coloured dark green in the image. First, dihydroxyacetone phosphate (or glycerone phosphate) from glycolysis is used by the cytosolic enzyme glycerol-3-phosphate dehydrogenase [NAD(+)] to synthesize sn-glycerol 3-phosphate. Second, the mitochondrial outer membrane enzyme glycerol-3-phosphate acyltransferase esterifies an acyl-group to the sn-1 position of sn-glycerol 3-phosphate to form 1-acyl-sn-glycerol 3-phosphate (lysophosphatidic acid or LPA). Third, the enzyme 1-acyl-sn-glycerol-3-phosphate acyltransferase converts LPA into phosphatidic acid (PA or 1,2-diacyl-sn-glycerol 3-phosphate) by esterifying an acyl-group to the sn-2 position of the glycerol backbone. PA is then transferred to the inner mitochondrial membrane to continue cardiolipin synthesis. Fourth, magnesium-dependent phosphatidate cytidylyltransferase catalyzes the conversion of PA into CDP-diacylglycerol. Fifth, CDP-diacylglycerol--glycerol-3-phosphate 3-phosphatidyltransferase synthesizes phosphatidylglycerophosphate (PGP). Sixth, phosphatidylglycerophosphatase and protein-tyrosine phosphatase dephosphorylates PGP to form phosphatidylglycerol (PG). Last, cardiolipin synthase catalyzes the synthesis of cardiolipin by transferring a phosphatidyl group from a second CDP-diacylglycerol to PG. It requires a divalent metal cation cofactor.

## References
PMID 3027100, PMID 3755721, PMID 3015943, PMID 1721057, PMID 16682971, PMID 16141072